Block_7_Print_Model (tkn-tub/bioelectrodynamics): Butanoate metabolism
Organism: Homo sapiens
3 reactions and 9 genes.
The model file names no subsystems; reactions are grouped by the subsystem or pathway that their identifiers have in BiGG, VMH, KEGG or MetaCyc, so a group may be only a fragment of its pathway.

1. Acyl Coenzyme A Dehydrogenase (Butanoyl Coenzyme A), Mitochondrial, EC 1.3.99.2
   Butanoyl Coenzyme A + FAD → Crotonoyl Coenzyme A + FADH2  (mitochondrion)
   Genes: ACAD10 or ACADSB or ACADS or ACADM or ACAD11 or ACAD8 or ACAD9

2. 3-Hydroxybutyryl Coenzyme A Dehydratase, Mitochondrial, EC 4.2.1.55
   Crotonoyl Coenzyme A + H2O → (R)-3-Hydroxybutanoyl Coenzyme A  (mitochondrion)
   Genes: ECHDC2

3. (R)-3-Hydroxybutanoate:NAD+ Oxidoreductase, EC 1.1.1.30
   (R)-3-Hydroxybutyrate + NAD+ → Acetoacetate + H+ + NADH  (mitochondrion)
   Genes: BDH1